Pyruvate metabolism in Succinatimonas hippei YIT 12066
Subsystem of 762983.3 (emmamglass/ProbioticsAndWomensHealth), a genome-scale metabolic model of Succinatimonas hippei YIT 12066. It holds 10 reactions and 12 genes.
The model file names no subsystems; reactions are grouped by the subsystem or pathway that their identifiers have in BiGG, VMH, KEGG or MetaCyc, so a group may be only a fragment of its pathway.
Identifiers like aaxa:NCTC10138_01405 are KEGG genes, often of other species, which seem to stand in for this genome's matching genes.

1. Glyoxalase Ii (rxn33079_c), EC 3.1.2.6
   (R)-S-Lactoylglutathione + H2O <-> D-Lactate + GSH + H+  (cytosol)
   Genes: aaxa:NCTC10138_01405 or pha:PSHAa1401

2. (R)-S-Lactoylglutathione methylglyoxal-lyase (isomerizing) (rxn38132_c), EC 4.4.1.5
   (R)-S-Lactoylglutathione <-> 2-Oxopropanal + GSH  (cytosol)
   Genes: bvu:BVU_2937

3. D-Lactate Dehydrogenase (rxn34235_c), EC 1.1.1.28
   NAD + D-Lactate <-> NADH + Pyruvate + H+  (cytosol)
   Genes: ald:GFH31_06490 or ebm:SG0102_13240

4. NTP:pyruvate O2-phosphotransferase (rxn01667_c), EC 2.7.1.40
   NTP + Pyruvate <-> NDP + Phosphoenolpyruvate + H+  (cytosol)
   Genes: amed:B224_3339 or tau:Tola_0603

5. Pyruvate Formate Lyase (rxn34258_c), EC 2.3.1.54
   CoA + Pyruvate <-> Acetyl-CoA + Formate  (cytosol)
   Genes: erm:EYR00_03985

6. Acetyl Adenylate:Coa Acetyltransferase (rxn33484_c), EC 6.2.1.1
   CoA + Acetyl adenylate <-> AMP + Acetyl-CoA + H+  (cytosol)
   Genes: mhd:Marky_1817

7. Malate Dehydrogenase (Oxaloacetate Decarboxylating) (Nadp+) (rxn27983_c), EC 1.1.1.40
   NADP + L-Malate <-> NADPH + CO2 + Pyruvate  (cytosol)
   Genes: awd:AWOD_I_0328

8. ATP:pyruvate, water phosphotransferase (rxn33266_c), EC 2.7.9.2
   H2O + ATP + Pyruvate -> Phosphate + AMP + Phosphoenolpyruvate + 3 H+  (cytosol)
   Genes: naa:Nps_02680

9. L-Lactate Dehydrogenase (Ferricytochrome) (rxn35452_c), EC 1.1.2.3
   L-Lactate + 2 Cytochrome c3+ <-> Pyruvate + 2 H+ + 2 Cytochrome c2+  (cytosol)
   Genes: spiu:SPICUR_03650

10. ATP:acetate adenylyltransferase (rxn32413_c), EC 6.2.1.1
   ATP + Acetate -> Acetyl adenylate + PPi  (cytosol)
   Genes: mhd:Marky_1817

Genes: amed:B224_3339, tau:Tola_0603, aaxa:NCTC10138_01405, pha:PSHAa1401, erm:EYR00_03985, awd:AWOD_I_0328, naa:Nps_02680, ald:GFH31_06490, ebm:SG0102_13240, spiu:SPICUR_03650, mhd:Marky_1817, bvu:BVU_2937